Tropane, piperidine and pyridine alkaloid biosynthesis in Acinetobacter baumannii (strain AB0057)
Subsystem of Path2Models BMID000000141096, a genome-scale metabolic model of Acinetobacter baumannii (strain AB0057). It holds 4 reactions and 6 genes.
The model assigns no subsystems; reactions are grouped by the KEGG pathway of their KEGG reaction, so a group may be only a fragment of its pathway. Arrows are two-way because the pipeline did not curate directions.

- 2-oxoglutarate + L-phenylalanine <=> keto-phenylpyruvate + L-glutamate in the intracellular. L-Phenylalanine:2-oxoglutarate aminotransferase (EC 2.6.1.1, 2.6.1.24, 2.6.1.42, 2.6.1.5, 2.6.1.57, 2.6.1.58, 2.6.1.60, 2.6.1.7, 2.6.1.9), encoded by AB57_0120 or AB57_0737 or AB57_2951 or MetaCyc_GHQY_124_MONOMER or MetaCyc_GHQY_2938_MONOMER. KEGG R00694.
- pyruvate + L-phenylalanine <=> keto-phenylpyruvate + L-alanine zwitterion in the intracellular. L-phenylalanine:pyruvate aminotransferase (EC 2.6.1.58), encoded by AB57_0120 or AB57_0737 or AB57_2951. KEGG R00692.
- H(+) + NH4(+) + 1-methylpyrrolinium + hydrogen peroxide <=> H(+) + N-methylputrescinium(2+) + dioxygen in the intracellular. primary-amine oxidase (EC 1.4.3.21, 1.4.3.6), encoded by AB57_2189. KEGG R04027.
- H(+) + H2O + dioxygen + cadaverine <=> H(+) + NH4(+) + hydrogen peroxide + 5-aminopentanal in the intracellular. primary-amine oxidase (EC 1.4.3.21), encoded by AB57_2189. KEGG R06740.